Gut microbiome atlas model msp_0150c: Cysteine and methionine metabolism
Organism: [Clostridium] methylpentosum (metagenomic species pangenome msp_0150c)
32 reactions.
The model file names no subsystems; reactions are grouped by the subsystem or pathway that their identifiers have in BiGG, VMH, KEGG or MetaCyc, so a group may be only a fragment of its pathway.

reaction | equation | compartment | EC | gene rule | PMID
serine O-acetyltransferase | Acetyl-CoA + L-Serine => CoA + O-Acetyl-L-serine | cytosol | 2.3.1.30 | - | -
O3-Acetyl-L-serine acetate-lyase (adding hydrogen sulfide) | H2S + O-Acetyl-L-serine => Acetate + H+ + L-Cysteine | cytosol | 2.5.1.47, 2.5.1.65, 4.2.99.8 | - | -
O-Acetyl-L-homoserine succinate-lyase (adding cysteine) | L-Cysteine + O-Acetyl-L-homoserine <=> Acetate + Cystathionine | cytosol | 2.5.1.49, 4.2.99.9 | - | -
L-Cysteine L-homocysteine-lyase (deaminating) | H2O + L-Cysteine => NH3 + Pyruvate + H2S | cytosol | 4.1.99.1, 4.4.1.1, 4.4.1.8 | - | -
L-Cystine Lysteine-lyase (deaminating) | H2O + L-Cystine <=> NH3 + Pyruvate + Thiocysteine | cytosol | 4.4.1.1, 4.4.1.8 | - | -
O-Acetyl-L-homoserine acetate-lyase (adding methanethiol) | H2S + O-Acetyl-L-homoserine => Acetate + H+ + Homocysteine | cytosol | 2.5.1.49, 4.2.99.8, 4.2.99.10 | - | -
5-Methyltetrahydrofolate:L-homocysteine S-methyltransferase | 5-Methyltetrahydrofolate + Homocysteine => L-Methionine + Tetrahydrofolate | cytosol | 2.1.1.13, 2.1.1.14 | - | -
ATP:L-methione S-adenosyltransferase | H2O + ATP + L-Methionine <=> Phosphate + PPi + S-Adenosyl-L-methionine | cytosol | 2.5.1.6 | - | -
S-Adenosyl-L-methionine carboxy-lyase | S-Adenosyl-L-methionine + H+ => CO2 + S-Adenosylmethioninamine | cytosol | 4.1.1.50 | - | -
S-Adenosylmethioninamine:putrescine 3-aminopropyltransferase | Putrescine + S-Adenosylmethioninamine => H+ + 5-Methylthioadenosine + Spermidine | cytosol | 2.5.1.16 | - | -
Methylthioadenosine methylthioribohydrolase | H2O + 5-Methylthioadenosine <=> Adenine + 5-Methylthio-D-ribose | cytosol | 3.2.2.16, 3.2.2.9 | - | -
S-Adenosyl-L-homocysteine homocysteinylribohydrolase | H2O + S-Adenosyl-homocysteine <=> Adenine + S-Ribosylhomocysteine | cytosol | 3.2.2.9 | - | -
5'-Methylthioadenosine:orthophosphate | Phosphate + H+ + 5-Methylthioadenosine <=> Adenine + methylthioribose-1-phosphate | cytosol | 2.4.2.28 | - | -
5-Methylthio-5-deoxy-D-ribose-1-phosphate ketol-isomerase | methylthioribose-1-phosphate <=> methylthioribulose-1-phosphate | cytosol | 5.3.1.23 | - | -
S-Methyl-5-thio-D-ribulose-1-phosphate hydro-lyase | methylthioribulose-1-phosphate => H2O + 2,3-diketo5-methylthio-1-phosphopentane | cytosol | 4.2.1.109 | - | -
S-Adenosylmethioninamine:putrescine 3-aminopropyltransferase | Spermidine + S-Adenosylmethioninamine => H+ + 5-Methylthioadenosine + Spermine | cytosol | 2.5.1.16, 2.5.1.22 | - | -
S-Adenosyl-L-methionine:DNA (cytosine-5-)-methyltransferase | S-Adenosyl-L-methionine + DNA cytosine => S-Adenosyl-homocysteine + H+ + DNA 5-methylcytosine | cytosol | 2.1.1.37 | - | -
L-Methionine methanethiol-lyase (deaminating) | H2O + L-Methionine <=> NH3 + 2-Oxobutyrate + MTTL | cytosol | 4.4.1.11 | - | -
5-Methyltetrahydropteroyltri-L-glutamate:L-homocysteine | 5-Methyltetrahydropteroyltri-L-glutamate + Homocysteine => L-Methionine + Tetrahydropteroyltri-L-glutamate | cytosol | 2.1.1.14 | - | -
O-Succinyl-L-homoserine succinate-lyase (adding cysteine) | H2S + O-Succinyl-L-homoserine => Succinate + H+ + Homocysteine | cytosol | 2.5.1.48, 4.2.99.9, 2.5.1.- | - | -
L-Cysteine:2-oxoglutarate aminotransferase | 2-Oxoglutarate + L-Cysteine <=> L-Glutamate + Mercaptopyruvate | cytosol | 2.6.1.3, 2.6.1.1 | - | -
L-Cysteate:2-oxoglutarate aminotransferase | 2-Oxoglutarate + L-Cysteate <=> L-Glutamate + 3-Sulfopyruvate | cytosol | 2.6.1.1 | - | -
3-Sulfino-L-alanine:2-oxoglutarate aminotransferase | L-Glutamate + 3-Sulfinopyruvate => 2-Oxoglutarate + 3-Sulfinoalanine | cytosol | 2.6.1.1 | - | -
(R)-2-Hydroxyacid:NAD+ oxidoreductase | NADH + H+ + 3-Sulfopyruvate => NAD + (S)-3-Sulfolactate | cytosol | 1.1.1.272 | - | -
3-Mercaptolactate:NAD+ oxidoreductase | NADH + H+ + Mercaptopyruvate => NAD + 3-Mercaptolactate | cytosol | 1.1.1.27 | - | -
3-Mercaptopyruvate:cyanide sulfurtransferase | Sulfite + Mercaptopyruvate => Pyruvate + H+ + H2S2O3 | cytosol | 2.8.1.2 | - | -
O-Acetyl-L-homoserine acetate-lyase (adding methanethiol) | H2S2O3 + O-Acetyl-L-homoserine + trdrd => Acetate + Sulfite + Homocysteine + trdox | cytosol | 2.5.1.49 | - | -
Acetyl-CoA:L-homoserine O-acetyltransferase | Acetyl-CoA + L-Homoserine => CoA + O-Acetyl-L-homoserine | cytosol | 2.3.1.31 | - | -
Succinyl-CoA:L-homoserine O-succinyltransferase | Succinyl-CoA + L-Homoserine => CoA + O-Succinyl-L-homoserine | cytosol | 2.3.1.46 | - | -
O-Succinyl-L-homoserine succinate-lyase (adding cysteine) | H2O + O-Succinyl-L-homoserine => NH3 + Succinate + H+ + 2-Oxobutyrate | cytosol | 2.5.1.48, 4.2.99.9 | - | -
2-hydroxy-3-keto-5-methylthiopentenyl-1-phosphate phophatase | H2O + 2-Hydroxy-3-keto-5-methylthiopentenyl-1-phosphate => Phosphate + H+ + 1,2-dihydroxy-3-keto-5-methylthiopentene | cytosol | 3.1.3.77 | - | -
5-(Methylthio)-2,3-dioxopentyl-phosphate phosphohydrolase | Phosphate + 2 H+ + 1,2-dihydroxy-3-keto-5-methylthiopentene => H2O + 2,3-diketo5-methylthio-1-phosphopentane | cytosol | 3.1.3.77 | - | -